Anaplerotic Reactions in an organism or community that the file does not name
Subsystem of SRR9222438.asm1 (Gibbons-Lab/2021_microbiome_course_data), a genome-scale metabolic model of an organism or community that the file does not name. It holds 4 reactions and 5 genes.
The model file names no subsystems; reactions are grouped by the subsystem or pathway that their identifiers have in BiGG, VMH, KEGG or MetaCyc, so a group may be only a fragment of its pathway.

1. Malic enzyme (NAD), EC 1.1.1.38, 1.1.1.39
   L-Malate + Nicotinamide adenine dinucleotide -> CO2 + Nicotinamide adenine dinucleotide - reduced + Pyruvate  (cytosol)
   Genes: k141_50_5

2. Malic enzyme (NADP), EC 1.1.1.40
   L-Malate + Nicotinamide adenine dinucleotide phosphate -> CO2 + Nicotinamide adenine dinucleotide phosphate - reduced + Pyruvate  (cytosol)
   Genes: k141_50_5

3. Inorganic diphosphatase, EC 3.6.1.1
   H2O + Diphosphate -> H+ + 2 Phosphate  (cytosol)
   Genes: k141_12_108 or k141_37_302 or k141_37_334 or k141_52_71

4. Inorganic triphosphatase, EC 3.6.1.25
   H2O + Inorganic triphosphate -> H+ + Phosphate + Diphosphate  (cytosol)
   Genes: k141_37_302 or k141_52_71